Model Exported from COBRA Toolbox (hongzhonglu/yeast_GEM_multi_omics_analysis): Fatty acid ester pathway
Organism: Saccharomyces cerevisiae S288C
34 reactions and 25 genes.

reaction | equation | compartment | EC | gene rule | PMID
alcohol acyltransferase (hexanoyl-CoA) | ethanol + hexanoyl-CoA ⇌ CoA + ethyl hexanoate | cytoplasm | - | EHT1 [YBR177C] or EEB1 [YPL095C] | -
alcohol acyltransferase (octanoyl-CoA) | ethanol + octanoyl-CoA ⇌ CoA + ethyl octanoate | cytoplasm | - | EHT1 [YBR177C] or EEB1 [YPL095C] | -
alcohol acyltransferase (butyryl-CoA) | ethanol + butanoyl-CoA ⇌ CoA + ethyl butanoate | cytoplasm | - | EHT1 [YBR177C] or EEB1 [YPL095C] | -
alcohol acetyltransferase (hexanol) | acetyl-CoA + hexanol ⇌ CoA + hexyl acetate | cytoplasm | - | ATF2 [YGR177C] or ATF1 [YOR377W] or EAT1 [YGR015C] | -
alcohol acyltransferase (decanoyl-CoA) | ethanol + decanoyl-CoA ⇌ CoA + ethyl decanoate | cytoplasm | - | EHT1 [YBR177C] or EEB1 [YPL095C] | -
mitochondrial ethanol O-acetyltransferase | acetyl-CoA + ethanol → CoA + ethyl acetate | cytoplasm | - | EAT1 [YGR015C] | -
pyruvate decarboxylase (aldedyde-forming) | 2-oxobutanoate + H+ → CO2 + propanal | cytoplasm | - | PDC6 [YGR087C] or PDC1 [YLR044C] or PDC5 [YLR134W] | -
aldehyde dehydrogenase (1-propanol, NAD) | H+ + NADH + propanal → NAD + propanol | cytoplasm | - | ADH5 [YBR145W] or SFA1 [YDL168W] or ADH1 [YOL086C] | -
alcohol acetyltransferase (propanol) | acetyl-CoA + propanol → CoA + propyl acetate | cytoplasm | - | ATF2 [YGR177C] or ATF1 [YOR377W] or EAT1 [YGR015C] | -
aldehyde dehydrogenase (1-propanol, NADP) | H+ + NADPH + propanal → NADP(+) + propanol | cytoplasm | - | ADH7 [YCR105W] or YPR1 [YDR368W] or ADH6 [YMR318C] | -
aldehyde dehydrogenase | H2O + NAD + propanal ⇌ H+ + NADH + propionate | cytoplasm | - | ALD2 [YMR170C] or ALD3 [YMR169C] or ALD4 [YOR374W] | -
aldehyde dehydrogenase (1-propanol, NAD) | H+ + NADH + propanal → NAD + propanol | cytoplasm | - | ADH4 [YGL256W] or ADH3 [YMR083W] | -
aldehyde dehydrogenase (methionol, NAD) | H+ + NADH + methional → NAD + methionol | cytoplasm | - | ADH5 [YBR145W] or SFA1 [YDL168W] or ADH1 [YOL086C] | -
alcohol acetyltransferase (methionol) | acetyl-CoA + methionol → CoA + methionyl acetate | cytoplasm | - | ATF2 [YGR177C] or ATF1 [YOR377W] or EAT1 [YGR015C] | -
aldehyde dehydrogenase (methionol, NAD) | H+ + NADH + methional → NAD + methionol | cytoplasm | - | ADH4 [YGL256W] or ADH3 [YMR083W] | -
aldehyde dehydrogenase (methionol, NADP) | H+ + NADPH + methional → NADP(+) + methionol | cytoplasm | - | ADH7 [YCR105W] or YPR1 [YDR368W] or ADH6 [YMR318C] | -
pyruvate decarboxylase (hydroxy-phenyl) | 3-(4-hydroxyphenyl)pyruvate + H+ → CO2 + (4-hydroxyphenyl)acetaldehyde | cytoplasm | - | PDC6 [YGR087C] or PDC1 [YLR044C] or PDC5 [YLR134W] | -
aldehyde dehydrogenase (tyrosol, NAD) | H+ + NADH + (4-hydroxyphenyl)acetaldehyde → NAD + tyrosol | cytoplasm | - | ADH5 [YBR145W] or SFA1 [YDL168W] or ADH1 [YOL086C] | -
alcohol acetyltransferase (tyrosol) | acetyl-CoA + tyrosol → CoA + tyrosyl acetate | cytoplasm | - | ATF2 [YGR177C] or ATF1 [YOR377W] or EAT1 [YGR015C] | -
aldehyde dehydrogenase (tyrosol, NADP) | H+ + NADPH + (4-hydroxyphenyl)acetaldehyde → NADP(+) + tyrosol | cytoplasm | - | ADH7 [YCR105W] or YPR1 [YDR368W] or ADH6 [YMR318C] | -
aldehyde dehydrogenase (tyrosol, NAD) | H+ + NADH + (4-hydroxyphenyl)acetaldehyde → NAD + tyrosol | cytoplasm | - | ADH4 [YGL256W] or ADH3 [YMR083W] | -
short-chain-fatty-acid-CoA ligase (propionate) | ATP + CoA + propionate ⇌ AMP + diphosphate + propionyl-CoA | cytoplasm | - | FAA1 [YOR317W] or FAA2 [YER015W] or FAA3 [YIL009W] or FAA4 [YMR246W] | -
alcohol acyltransferase (propionyl-CoA) | ethanol + propionyl-CoA ⇌ CoA + ethyl propionate | cytoplasm | - | EHT1 [YBR177C] or EEB1 [YPL095C] | -
ethyl-(2S)-lactate esterase, c | (S)-lactate + ethanol + H+ ⇌ H2O + ethyl (2S)-lactate | cytoplasm | - | IAH1 [YOR126C] | -
ethyl-(2R)-lactate esterase, c | (R)-lactate + ethanol + H+ ⇌ H2O + ethyl (2R)-lactate | cytoplasm | - | IAH1 [YOR126C] | -
diethyl-succinate esterase, c | 2 ethanol + 2 H+ + succinate ⇌ 2 H2O + diethyl succinate | cytoplasm | - | IAH1 [YOR126C] | -
monoethyl-succinate esterase, c | ethanol + H+ + succinate ⇌ H2O + monoethyl succinate | cytoplasm | - | IAH1 [YOR126C] | -
ethyl-benzoate esterase, c | ethanol + H+ + Benzoate ⇌ H2O + ethyl benzoate | cytoplasm | - | IAH1 [YOR126C] | -
ethyl-pyruvate esterase, c | ethanol + H+ + pyruvate ⇌ H2O + ethyl pyruvate | cytoplasm | - | IAH1 [YOR126C] | -
benzyl-acetate esterase, c | acetate + H+ + benzyl alcohol ⇌ H2O + benzyl acetate | cytoplasm | - | IAH1 [YOR126C] | -
isobutyraldehyde dehydrogenase, c | H2O + isobutyraldehyde + NAD ⇌ 2 H+ + NADH + isobutyrate | cytoplasm | - | ALD4 [YOR374W] or ALD6 [YPL061W] | -
ethyl-isobutyrate esterase, c | ethanol + H+ + isobutyrate ⇌ H2O + ethyl isobutyrate | cytoplasm | - | IAH1 [YOR126C] | -
2-methylbutanal dehydrogenase, c | 2-methylbutanal + H2O + NAD ⇌ 2 H+ + NADH + 2-methylbutyrate | cytoplasm | - | ALD4 [YOR374W] or ALD6 [YPL061W] | -
ethyl-2-methylbutyrate esterase, c | ethanol + H+ + 2-methylbutyrate ⇌ H2O + ethyl 2-methylbutyrate | cytoplasm | - | IAH1 [YOR126C] | -